Organism: Saccharomyces cerevisiae
Category: Metabolite Pathway / Metabolic

Summary
The biosynthesis of cardiolipin (CL) begins in the endoplasmic reticulum. Glycerone phosphate interacts with an NADPH resulting in the release of NADP and glycerol 3-phosphate. Glycerol 3-phosphate reacts with glycerol-3-phosphate O-acyltransferase resulting in the release of 1-acyl-sn-glycerol 3-phosphate (lysophosphatidic acid or LysoPA). The resulting compound reacts with an acyl-CoA via lysophosphatidate acyltransferase, resulting in the release of a phosphatidic acid (PA or 1,2-diacyl-sn-glycerol 3-phosphate). Phosphatidic acid is transported to the mitochondrial outer membrane. Once in, it gets transported into the mitochondrial inner membrane. The phosphatidic acid reacts with cytidine triphosphate through a phosphatidate cytidyltransferase resulting in the release of a CDP-diacylglycerol (CDP-DG). The resulting compound reacts with a glycerol 3-phosphate through a CDP-diacylglycerol-glycerol-3-phosphate 3-phosphatidyltransferase resulting in the release of cytidine monophosphate and phosphatidylglycerophosphate (PGP). PGP reacts with phosphatidylglycerophosphatase GEP4 resulting in the release of phosphatidylglycerol (PG). PG reacts with a CDP-DG through a cardiolipin synthase resulting in the release of CL and cytidine monophosphate. Cardiolipin remodelling begins with the removal of an acyl chain to form 1-monolysocardiolipin (1-MLCL) via the lipase Cld1p. This is followed by the enzyme Taz1p transferring an acyl chain from a phospholipid (e.g. phosphatidylcholine) to reform cardiolipin.

Proteins
Glycerol-3-phosphate O-acyltransferase 2 (GPT2, P36148); Glycerol-3-phosphate O-acyltransferase 1 (SCT1, P32784); acyl-CoA:lyso-phospholipid acyltransferase (ALE1, Q08548); Probable 1-acyl-sn-glycerol-3-phosphate acyltransferase (SLC1, P33333); Lipase 4 (TGL4, P36165); Lysophosphatidic acid:oleoyl-CoA acyltransferase 1 (LOA1, Q06508); Lipase 5 (TGL5, Q12043); CDP-diacylglycerol--glycerol-3-phosphate 3-phosphatidyltransferase (PGS1, P25578); Phosphatidate cytidylyltransferase, mitochondrial (TAM41, P53230); Phosphatidylglycerophosphatase GEP4, mitochondrial (GEP4, P38812); Protein UPS1, mitochondrial (UPS1, Q05776); Mitochondrial distribution and morphology protein 34 (MDM34, P53083); Phosphatidate cytidylyltransferase (CDS1, P38221); Mitochondrial distribution and morphology protein 35 (MDM35, O60200); Maintenance of mitochondrial morphology protein 1 (MMM1, P41800); Mitochondrial distribution and morphology protein 10 (MDM10, P18409); Mitochondrial distribution and morphology protein 12 (MDM12, Q92328); Cardiolipin synthase (CMP-forming) (CRD1, Q07560); lipase Cldp1 (CENPK1137D_3078, N1P9W4); transacylase Taz1p (CENPK1137D_1833, N1NWI7)

Metabolites
(2E)-Hexadecenoyl-CoA; 1-MLCL(0:0/10:0/16:1(9Z)/16:1(9Z)); 1-palmitoylglycerol 3-phosphate; 2-MLCL(10:0/16:1(9Z)/16:1(9Z)/0:0); CDP-DG(10:0/16:1(9Z)); CDP-DG(16:1(9Z)/24:1(9Z)); CL(10:0/16:1(9Z)/16:1(9Z)/24:1(9Z)); Coenzyme A; Cytidine monophosphate; Cytidine triphosphate; Glycerol 3-phosphate; Glycerone phosphate; Hydrogen Ion; NADP; NADPH; PA(10:0/16:1(9Z)); PG(16:0/16:0); PGP(16:0/16:0); Palmityl-CoA; Phosphate; Pyrophosphate; Water

Reactions and transport
1. Hydrogen Ion + Glycerone phosphate + NADPH => NADP + Glycerol 3-phosphate
2. (2E)-Hexadecenoyl-CoA + Glycerol 3-phosphate => Coenzyme A + 1-palmitoylglycerol 3-phosphate; enzyme: Glycerol-3-phosphate O-acyltransferase (GPT2, SCT1)
3. Palmityl-CoA + 1-palmitoylglycerol 3-phosphate => Coenzyme A + PA(10:0/16:1(9Z)); enzyme: oleoyl-CoA: lysophosphatidate acyltransferase (LOA1, ALE1, TGL4, SLC1, TGL5)
4. Transport: PA(10:0/16:1(9Z)) [Mitochondrial Outer Membrane] => PA(10:0/16:1(9Z)) [Inner Membrane]; transporter: Ups1/Mdm35p heterodimer (UPS1, MDM35)
5. Transport: PA(10:0/16:1(9Z)) [Endoplasmic Reticulum] => PA(10:0/16:1(9Z)) [Mitochondrial Outer Membrane]; transporter: ERMES COMPLEX (MMM1, MDM12, MDM10, MDM34)
6. PA(10:0/16:1(9Z)) + Cytidine triphosphate + Hydrogen Ion => CDP-DG(10:0/16:1(9Z)) + Pyrophosphate; enzyme: Phosphatidate cytidylyltransferase (CDS1, TAM41); EC 2.7.7.41
7. CDP-DG(10:0/16:1(9Z)) + Glycerol 3-phosphate => Cytidine monophosphate + PGP(16:0/16:0) + Hydrogen Ion; enzyme: CDP-diacylglycerol--glycerol-3-phosphate 3-phosphatidyltransferase (PGS1); EC 2.7.8.5
8. Water + PGP(16:0/16:0) => PG(16:0/16:0) + Phosphate; enzyme: Phosphatidylglycerophosphatase GEP4, mitochondrial (GEP4); EC 3.1.3.27
9. PG(16:0/16:0) + CDP-DG(16:1(9Z)/24:1(9Z)) => Cytidine monophosphate + CL(10:0/16:1(9Z)/16:1(9Z)/24:1(9Z)) + Hydrogen Ion; enzyme: Cardiolipin synthase (CMP-forming) (CRD1); EC 2.7.8.41
10. CL(10:0/16:1(9Z)/16:1(9Z)/24:1(9Z)) => CL(10:0/16:1(9Z)/16:1(9Z)/24:1(9Z)) (the change is not specified)
11. CL(10:0/16:1(9Z)/16:1(9Z)/24:1(9Z)) => 1-MLCL(0:0/10:0/16:1(9Z)/16:1(9Z)); enzyme: lipase Cldp1 (CENPK1137D_3078)
12. 1-MLCL(0:0/10:0/16:1(9Z)/16:1(9Z)) => 2-MLCL(10:0/16:1(9Z)/16:1(9Z)/0:0)
13. 2-MLCL(10:0/16:1(9Z)/16:1(9Z)/0:0) => 2-MLCL(10:0/16:1(9Z)/16:1(9Z)/0:0) (the change is not specified)
14. 2-MLCL(10:0/16:1(9Z)/16:1(9Z)/0:0) => CL(10:0/16:1(9Z)/16:1(9Z)/24:1(9Z)); enzyme: transacylase Taz1p (CENPK1137D_1833)

References
PMID 8196651, PMID 7961476, PMID 15210723, PMID 7476212, PMID 8789261, PMID 9169874, PMID 11544256, PMID 8196765, PMID 24374639, PMID 7608137, PMID 1332308, PMID 8972579, PMID 8203164

Pathway: Cardiolipin Biosynthesis CL(10:0/16:1(9Z)/16:1(9Z)/24:1(9Z)) (SMP0004703, PW005501)